Arginine and proline metabolism in an organism or community that the file does not name
Subsystem of ModelinRefCondition_trp_L_c (bgoli/cbmpy-dev), a genome-scale metabolic model of an organism or community that the file does not name. It holds 34 reactions.
The model file names no subsystems; reactions are grouped by the subsystem or pathway that their identifiers have in BiGG, VMH, KEGG or MetaCyc, so a group may be only a fragment of its pathway.

1. L-hydroxyproline reductase (NADP), EC 1.5.1.12, 1.5.1.2
   2 H+ + NADPH + L-1-Pyrroline-3-hydroxy-5-carboxylate <-> NADP+ + trans-4-Hydroxy-L-proline  (cytosol)

2. L-hydroxyproline reductase (NAD), EC 1.5.1.12, 1.5.1.2
   2 H+ + NADH + L-1-Pyrroline-3-hydroxy-5-carboxylate <-> NAD+ + trans-4-Hydroxy-L-proline  (cytosol)

3. L-Proline,2-oxoglutarate:oxygen oxidoreductase (4-hydroxylating) (ER), EC 1.14.11, 1.14.11.2
   O2 + L-Proline + 2-Oxoglutarate <-> Succinate + CO2 + trans-4-Hydroxy-L-proline  (cytosol)

4. Carbamate kinase
   ATP + CO2 + Ammonium -> ADP + 2 H+ + Carbamoyl phosphate  (cytosol)

5. ornithine carbamoyltransferase, EC 2.1.3.3
   Carbamoyl phosphate + Ornithine <-> H+ + Phosphate + L-Citrulline  (cytosol)

6. argininosuccinate synthase, EC 6.3.4.5
   ATP + L-Aspartate + L-Citrulline -> H+ + Diphosphate + AMP + N(omega)-(L-Arginino)succinate  (cytosol)

7. argininosuccinate lyase, EC 4.3.2.1
   N(omega)-(L-Arginino)succinate <-> Fumarate + L-Arginine  (cytosol)

8. arginine decarboxylase, EC 4.1.1.19
   H+ + L-Arginine -> CO2 + Agmatine  (cytosol)

9. agmatinase, EC 3.5.3.11
   H2O + Agmatine -> Putrescine + Urea  (cytosol)

10. spermidine synthase, EC 2.5.1.16
   Putrescine + S-Adenosylmethioninamine -> H+ + 5-Methylthioadenosine + Spermidine  (cytosol)

11. 5'-methylthioadenosine phosphorylase, EC 2.4.2.28
   Phosphate + 5-Methylthioadenosine -> Adenine + 5-Methylthio-5-deoxy-D-ribose 1-phosphate  (cytosol)

12. 5-methylthioribose-1-phosphate isomerase, EC 5.3.1.23
   5-Methylthio-5-deoxy-D-ribose 1-phosphate -> 5-Methylthio-5-deoxy-D-ribulose 1-phosphate  (cytosol)

13. amidase, EC 3.5.1.4
   H2O + 4-Guanidinobutanamide -> Ammonium + 4-Guanidinobutanoate  (cytosol)

14. 4 Guanidinobutanoate, EC 1.2.1.54
   4-Guanidinobutanal + NAD+ + H2O <-> 4-Guanidinobutanoate + NADH + H+  (cytosol)

15. 4-Guanidinobutanoate amidinohydrolase, EC 3.5.3.7
   4-Guanidinobutanoate + H2O -> 4-Aminobutanoate + Urea  (cytosol)

16. 4-aminobutyrate transaminase, EC 2.6.1.19
   4-Aminobutanoate + 2-Oxoglutarate -> L-Glutamate + Succinic semialdehyde  (cytosol)

17. N-acetylglutamate synthase, EC 2.3.1.1
   Acetyl-CoA + L-Glutamate -> H+ + N-Acetyl-L-glutamate + CoA  (cytosol)

18. acetylglutamate kinase, EC 2.7.2.8
   ATP + N-Acetyl-L-glutamate -> ADP + N-Acetyl-L-glutamyl 5-phosphate  (cytosol)

19. N-acetyl-g-glutamyl-phosphate reductase, EC 1.2.1.38
   NADP+ + Phosphate + N-Acetyl-L-glutamate 5-semialdehyde <-> H+ + NADPH + N-Acetyl-L-glutamyl 5-phosphate  (cytosol)

20. acetylornithine transaminase, EC 2.6.1.11
   N2-Acetyl-L-ornithine + 2-Oxoglutarate <-> L-Glutamate + N-Acetyl-L-glutamate 5-semialdehyde  (cytosol)

21. glutamate 5-kinase, EC 2.7.2.11
   ATP + L-Glutamate -> ADP + L-Glutamate 5-phosphate  (cytosol)

22. glutamate-5-semialdehyde dehydrogenase, EC 1.2.1.41
   H+ + NADPH + L-Glutamate 5-phosphate -> NADP+ + Phosphate + L-Glutamate 5-semialdehyde  (cytosol)

23. L-glutamate 5-semialdehyde dehydratase (spontaneous)
   L-Glutamate 5-semialdehyde -> H+ + H2O + 1-Pyrroline-5-carboxylate  (cytosol)

24. pyrroline-5-carboxylate reductase(nadph), EC 1.5.1.2
   2 H+ + NADPH + 1-Pyrroline-5-carboxylate -> NADP+ + L-Proline  (cytosol)

25. Proline dehydrogenase, EC 1.5.-.-, 1.5.99.8
   FAD [cytosol] + L-Proline [cytosol] -> H+ [cytosol] + FADH2 [extracellular space] + 1-Pyrroline-5-carboxylate [cytosol]

26. 1-pyrroline-5-carboxylate dehydrogenase, EC 1.2.1.88, 1.5.1.12
   NAD+ + 2 H2O + 1-Pyrroline-5-carboxylate -> H+ + NADH + L-Glutamate  (cytosol)

27. pyrroline-5-carboxylate reductase(nadh), EC 1.5.1.2, 1.5.99.8
   2 H+ + NADH + 1-Pyrroline-5-carboxylate -> NAD+ + L-Proline  (cytosol)

28. N4-Acetylaminobutanal_NAD+ oxidoreductase, EC 1.2.1.3
   NAD+ + H2O + N4-Acetylaminobutanal -> 2 H+ + NADH + 4-Acetamidobutanoate  (cytosol)

29. ornithine transaminase, EC 2.6.1.13
   2-Oxoglutarate + Ornithine -> L-Glutamate + L-Glutamate 5-semialdehyde  (cytosol)

30. Aminobutyraldehyde dehydrogenase, EC 1.2.1.-, 1.2.1.19, 1.2.1.3
   NAD+ + H2O + 4-Aminobutanal -> 2 H+ + NADH + 4-Aminobutanoate  (cytosol)

31. adenosylmethionine decarboxylase, EC 4.1.1.50
   H+ + S-Adenosyl-L-methionine -> CO2 + S-Adenosylmethioninamine  (cytosol)

32. carbamoyl-phosphate synthase (glutamine-hydrolysing), EC 6.3.5.5
   2 ATP + H2O + Bicarbonate + L-Glutamine -> 2 ADP + 2 H+ + Phosphate + L-Glutamate + Carbamoyl phosphate  (cytosol)

33. L-1-pyrroline-3-hydroxy-5-carboxylate dehydrogenase, EC 1.2.1.88, 1.5.1, 1.5.1.12
   NAD+ + 2 H2O + L-1-Pyrroline-3-hydroxy-5-carboxylate -> H+ + NADH + L-erythro-4-Hydroxyglutamate  (cytosol)

34. L-erythro-4-Hydroxyglutamate_2-oxoglutarate aminotransferase, EC 2.6.1.23
   2-Oxoglutarate + L-erythro-4-Hydroxyglutamate -> L-Glutamate + 4-Hydroxy-2-oxoglutarate  (cytosol)